Model Exported from COBRA Toolbox (emilpaulitz/PCM): MetaCyc:uracil degradation I (reductive)
Organism: an organism or community that the file does not name
5 reactions and 1 gene.

1. 3-ureidopropanoate amidohydrolase (R00905)
   H2O, water + H+, proton + 3-Ureidopropionate => beta-Alanine + CO2, carbon dioxide + Ammonia  (chloroplast)
   Note: Evidence and GPR from Uniprot or BRENDA

2. 5,6-Dihydrouracil:NADP+ oxidoreductase (R00978)
   Nicotinamide adenine dinucleotide phosphate + 5,6-Dihydrouracil => Nicotinamide adenine dinucleotide phosphate - reduced + H+, proton + Uracil  (chloroplast)
   Genes: ATAre_1_3G26850

3. 5,6-Dihydrouracil:NADP+ oxidoreductase (reversible) (R00978_REV)
   Nicotinamide adenine dinucleotide phosphate - reduced + H+, proton + Uracil => Nicotinamide adenine dinucleotide phosphate + 5,6-Dihydrouracil  (chloroplast)
   Genes: ATAre_1_3G26850

4. 5,6-dihydrouracil amidohydrolase (R02269)
   H2O, water + 5,6-Dihydrouracil => 3-Ureidopropionate  (chloroplast)
   Note: Evidence and GPR from Uniprot or BRENDA

5. 5,6-dihydrouracil amidohydrolase (reversible) (R02269_REV)
   3-Ureidopropionate => H2O, water + 5,6-Dihydrouracil  (chloroplast)
   Note: Evidence and GPR from Uniprot or BRENDA